Cardiolipin Biosynthesis CL(11:0/i-13:0/i-21:0/24:0) (SMP0187525)

Organism: Homo sapiens
Category: Metabolite Pathway / Metabolic

Summary
Cardiolipin (CL) is an important component of the inner mitochondrial membrane where it constitutes about 20% of the total lipid composition. It is essential for the optimal function of numerous enzymes that are involved in mitochondrial energy metabolism (Wikipedia). Cardiolipin biosynthesis occurs mainly in the mitochondria, but there also exists an alternative synthesis route for CDP-diacylglycerol that takes place in the endoplasmic reticulum. This second route may supplement this pathway. All membrane-localized enzymes are coloured dark green in the image. First, dihydroxyacetone phosphate (or glycerone phosphate) from glycolysis is used by the cytosolic enzyme glycerol-3-phosphate dehydrogenase [NAD(+)] to synthesize sn-glycerol 3-phosphate. Second, the mitochondrial outer membrane enzyme glycerol-3-phosphate acyltransferase esterifies an acyl-group to the sn-1 position of sn-glycerol 3-phosphate to form 1-acyl-sn-glycerol 3-phosphate (lysophosphatidic acid or LPA). Third, the enzyme 1-acyl-sn-glycerol-3-phosphate acyltransferase converts LPA into phosphatidic acid (PA or 1,2-diacyl-sn-glycerol 3-phosphate) by esterifying an acyl-group to the sn-2 position of the glycerol backbone. PA is then transferred to the inner mitochondrial membrane to continue cardiolipin synthesis. Fourth, magnesium-dependent phosphatidate cytidylyltransferase catalyzes the conversion of PA into CDP-diacylglycerol. Fifth, CDP-diacylglycerol--glycerol-3-phosphate 3-phosphatidyltransferase synthesizes phosphatidylglycerophosphate (PGP). Sixth, phosphatidylglycerophosphatase and protein-tyrosine phosphatase dephosphorylates PGP to form phosphatidylglycerol (PG). Last, cardiolipin synthase catalyzes the synthesis of cardiolipin by transferring a phosphatidyl group from a second CDP-diacylglycerol to PG. It requires a divalent metal cation cofactor.

References
PMID 16678169, PMID 21173190, PMID 22409430, PMID 18238778, PMID 16460752, PMID 24549054, PMID 7772607, PMID 14702039, PMID 17974005